Model Exported from COBRA Toolbox (emilpaulitz/PCM): MetaCyc:4-aminobenzoate biosynthesis I
Organism: an organism or community that the file does not name
3 reactions and 5 genes.

- Glutamine + H+, proton + Chorismate + 10.8369 prot_G00615 -> Glutamate + 4-Amino-4-deoxychorismate in the chloroplast. chorismate:L-glutamine aminotransferase; 2.6.1.85, encoded by ATws_4_2G27940.
- 4-Amino-4-deoxychorismate + 1.6465 prot_A0A1I9LMN9 + 1.46431 prot_G00487 + 0.6347 prot_G01349 -> Pyruvate + H+, proton + 4-Aminobenzoate; p-ABA in the chloroplast. 4-amino-4-deoxychorismate pyruvate-lyase; 4.1.3.38, encoded by At3g55870 and ATws_4_2G28650 and ATws_4_5G56310.
- 4-Amino-4-deoxychorismate + 1.46431 prot_G00487 + 0.6347 prot_G01349 + 1.65747 prot_P32068 -> Pyruvate + H+, proton + 4-Aminobenzoate; p-ABA in the chloroplast. 4-amino-4-deoxychorismate pyruvate-lyase; 4.1.3.38, encoded by At5g05730 and ATws_4_2G28650 and ATws_4_5G56310.

Genes: ATws_4_2G27940, At3g55870, ATws_4_2G28650, ATws_4_5G56310, At5g05730